# Phosphatidylcholine Biosynthesis PC(22:6(4Z,7Z,10Z,13Z,16Z,19Z)/14:1(9Z)) (SMP0014970, PW015841)

Organism: Homo sapiens
Category: Metabolite Pathway / Metabolic

## Summary
Phosphatidylcholines (PC) are a class of phospholipids that incorporate a phosphocholine headgroup into a diacylglycerol backbone. They are the most abundant phospholipid in eukaryotic cell membranes and has both structural and signalling roles. In eukaryotes, there exist two phosphatidylcholine biosynthesis pathways: the Kennedy pathway and the methylation pathway. The Kennedy pathway begins with the direct phosphorylation of free choline into phosphocholine followed by conversion into CDP-choline and subsequently phosphatidylcholine. It is the major synthesis route in animals. The methylation pathway involves the 3 successive methylations of phosphatidylethanolamine to form phosphatidylcholine. The first reaction of the Kennedy pathway involves the cytosol-localized enzyme choline/ethanolamine kinase catalyzing the conversion of choline into phosphocholine. Second, choline-phosphate cytidylyltransferase, localized to the endoplasmic reticulum membrane, catalyzes the conversion of phosphocholine to CDP-choline. Last, choline/ethanolaminephosphotransferase catalyzes phosphatidylcholine biosynthesis from CDP-choline. It requires either magnesium or manganese ions as cofactors. A parallel Kennedy pathway forms phosphatidylethanolamine from ethanolamine - the only difference being a different enzyme, ethanolamine-phosphate cytidylyltransferase, catalyzing the second step. Phosphatidylethanolamine is also synthesized from phosphatidylserine in the mitochondrial membrane by phosphatidylserine decarboxylase. Phosphatidylethanolamine funnels into the methylation pathway in which phosphatidylethanolamine N-methyltransferase (PEMT) then catalyzes three sequential N-methylation steps to convert phosphatidylethanolamine to phosphatidylcholine. PEMT uses S-adenosyl-L-methionine as a methyl donor.

## Reactions and transport
1. PS(22:6(4Z,7Z,10Z,13Z,16Z,19Z)/14:1(9Z)) => Carbon dioxide + PE(22:6(4Z,7Z,10Z,13Z,16Z,19Z)/14:1(9Z)); catalyst: Phosphatidylserine decarboxylase proenzyme (PISD)
2. PE(22:6(4Z,7Z,10Z,13Z,16Z,19Z)/14:1(9Z)) + S-Adenosylmethionine => S-Adenosylhomocysteine + PE-NMe(22:6(4Z,7Z,10Z,13Z,16Z,19Z)/14:1(9Z)); catalyst: Phosphatidylethanolamine N-methyltransferase (PEMT)
3. PE-NMe(22:6(4Z,7Z,10Z,13Z,16Z,19Z)/14:1(9Z)) + S-Adenosylmethionine => S-Adenosylhomocysteine + PE-NMe2(22:6(4Z,7Z,10Z,13Z,16Z,19Z)/14:1(9Z)); catalyst: Phosphatidylethanolamine N-methyltransferase (PEMT); EC 2.1.1.71
4. PE-NMe2(22:6(4Z,7Z,10Z,13Z,16Z,19Z)/14:1(9Z)) + S-Adenosylmethionine => S-Adenosylhomocysteine + PC(22:6(4Z,7Z,10Z,13Z,16Z,19Z)/14:1(9Z)); catalyst: Phosphatidylethanolamine N-methyltransferase (PEMT); EC 2.1.1.71
5. Ethanolamine + Adenosine triphosphate => Adenosine diphosphate + Hydrogen Ion + O-Phosphoethanolamine; catalyst: Choline kinase alpha (CHKA); EC 2.7.1.82
6. Cytidine triphosphate + O-Phosphoethanolamine => CDP-Ethanolamine + Pyrophosphate; catalyst: Ethanolamine-phosphate cytidylyltransferase (PCYT2); EC 2.7.7.14
7. CDP-Ethanolamine + DG(22:6(4Z,7Z,10Z,13Z,16Z,19Z)/14:1(9Z)/0:0) => Cytidine monophosphate + PE(22:6(4Z,7Z,10Z,13Z,16Z,19Z)/14:1(9Z)); catalyst: Choline/ethanolaminephosphotransferase 1 (CEPT1)
8. Choline + Adenosine triphosphate => Adenosine diphosphate + Phosphorylcholine; catalyst: Choline kinase alpha (CHKA)
9. Cytidine triphosphate + Phosphorylcholine => CDP-Choline + Pyrophosphate; catalyst: Choline-phosphate cytidylyltransferase A (PCYT1A); EC 2.7.7.15
10. DG(22:6(4Z,7Z,10Z,13Z,16Z,19Z)/14:1(9Z)/0:0) + CDP-Choline => Cytidine monophosphate + Hydrogen Ion + PC(22:6(4Z,7Z,10Z,13Z,16Z,19Z)/14:1(9Z)); catalyst: Choline/ethanolaminephosphotransferase 1 (CEPT1)

## Proteins
Phosphatidylethanolamine N-methyltransferase (PEMT, Q9UBM1); Phosphatidylserine decarboxylase proenzyme (PISD, Q9UG56); Ethanolamine-phosphate cytidylyltransferase (PCYT2, Q99447); Choline/ethanolaminephosphotransferase 1 (CEPT1, Q9Y6K0); Choline kinase alpha (CHKA, P35790); Choline-phosphate cytidylyltransferase A (PCYT1A, P49585)

## Metabolites
Adenosine diphosphate; Adenosine triphosphate; CDP-Choline; CDP-Ethanolamine; Carbon dioxide; Choline; Cytidine monophosphate; Cytidine triphosphate; DG(22:6(4Z,7Z,10Z,13Z,16Z,19Z)/14:1(9Z)/0:0); Ethanolamine; Hydrogen Ion; O-Phosphoethanolamine; PC(22:6(4Z,7Z,10Z,13Z,16Z,19Z)/14:1(9Z)); PE(22:6(4Z,7Z,10Z,13Z,16Z,19Z)/14:1(9Z)); PE-NMe(22:6(4Z,7Z,10Z,13Z,16Z,19Z)/14:1(9Z)); PE-NMe2(22:6(4Z,7Z,10Z,13Z,16Z,19Z)/14:1(9Z)); PS(22:6(4Z,7Z,10Z,13Z,16Z,19Z)/14:1(9Z)); Phosphorylcholine; Pyrophosphate; S-Adenosylhomocysteine; S-Adenosylmethionine

## References
PMID 19915674, PMID 22791820, PMID 10893425, PMID 24387990, PMID 24387991, PMID 7918629, PMID 9083101, PMID 14702039